One subsystem of KBase model GCF_000024365.1, a genome-scale metabolic model of Nakamurella multipartita DSM 44233: 16 reactions and 27 genes.
The model file names no subsystems; reactions are grouped by the subsystem or pathway that their identifiers have in BiGG, VMH, KEGG or MetaCyc, so a group may be only a fragment of its pathway.

1. (3R)-3-Hydroxybutanoyl-CoA hydro-lyase, EC 4.2.1.55
   (R)-3-Hydroxybutanoyl-CoA <=> H2O + Crotonyl-CoA  (cytosol)
   Genes: NAMU_RS04365
   KEGG R03027

2. (R)-Glycerate:NAD+ oxidoreductase, EC 1.1.1.60
   NAD + Glycerate <=> NADH + H+ + Tartronate semialdehyde  (cytosol)
   Genes: NAMU_RS01210
   KEGG R01745

3. hydroxypyruvate aldose-ketose-isomerase, EC 5.3.1.22
   Hydroxypyruvate <=> Tartronate semialdehyde  (cytosol)
   Genes: NAMU_RS01215
   KEGG R01394

4. (R)-Glycerate:NADP+ oxidoreductase, EC 1.1.1.60
   NADP + Glycerate <=> NADPH + H+ + Tartronate semialdehyde  (cytosol)
   Genes: NAMU_RS01210
   KEGG R01747

5. isocitrate glyoxylate-lyase (succinate-forming), EC 4.1.3.1
   Isocitrate <=> Succinate + Glyoxalate  (cytosol)
   Genes: NAMU_RS04985
   KEGG R00479

6. Glycolate:NADP+ oxidoreductase, EC 1.1.1.26, 1.1.1.79
   NADP + Glycolate <=> NADPH + Glyoxalate + H+  (cytosol)
   Genes: NAMU_RS16540
   KEGG R00465

7. Glycolate:NAD+ oxidoreductase, EC 1.1.1.26, 1.1.1.29, 1.1.99.14
   NAD + Glycolate <=> NADH + Glyoxalate + H+  (cytosol)
   Genes: NAMU_RS16540
   KEGG R00717

8. aldehyde dehydrogenase (glyoxylate, NAD)
   H2O + NAD + Glyoxalate <=> NADH + 2 H+ + Oxalate  (cytosol)
   Genes: NAMU_RS22490 and NAMU_RS24280 and NAMU_RS14415 and NAMU_RS08880 and NAMU_RS06675

9. glyoxylate carboxy-lyase (dimerizing; tartronate-semialdehyde-forming), EC 4.1.1.47
   2 Glyoxalate + H+ => CO2 + Tartronate semialdehyde  (cytosol)
   Genes: NAMU_RS01205
   KEGG R00013

10. 4-hydroxy-2-oxoglutarate glyoxylate-lyase (pyruvate-forming), EC 4.1.3.16, 4.1.3.42
   4-Hydroxy-2-oxoglutarate <=> Pyruvate + Glyoxalate  (cytosol)
   Genes: NAMU_RS12085 and NAMU_RS07625 and NAMU_RS21300
   KEGG R00470

11. hydrogen-peroxide:hydrogen-peroxide oxidoreductase, EC 1.11.1.21, 1.11.1.6
   2 H2O2 => 2 H2O + O2  (cytosol)
   Genes: NAMU_RS08125 and NAMU_RS18865
   KEGG R00009

12. 10-Formyltetrahydrofolate amidohydrolase, EC 3.5.1.10
   H2O + 10-Formyltetrahydrofolate => Formate + H+ + Tetrahydrofolate  (cytosol)
   Genes: NAMU_RS17895 and NAMU_RS24615
   KEGG R00944

13. Formate:NAD+ oxidoreductase, EC 1.17.1.9, 1.2.1.2
   NAD + Formate => NADH + CO2  (cytosol)
   Genes: (NAMU_RS26155 and NAMU_RS26160) or NAMU_RS26165 or NAMU_RS09275
   KEGG R00519

14. 2-Phosphoglycolate phosphohydrolase, EC 3.1.3.18
   H2O + 2-Phosphoglycolate => Phosphate + Glycolate  (cytosol)
   Genes: NAMU_RS16930 and NAMU_RS17095
   KEGG R01334

15. Glycolate:oxygen 2-oxidoreductase, EC 1.1.3.15
   O2 + Glycolate => H2O2 + Glyoxalate  (cytosol)
   Genes: NAMU_RS15745 or (NAMU_RS25885 and NAMU_RS25560)
   KEGG R00475

16. glycolaldehyde:NAD+ oxidoreductase, EC 1.2.1.21
   H2O + NAD + Glycolaldehyde => NADH + 2 H+ + Glycolate  (cytosol)
   KEGG R01333

Subsystem: Glyoxylate and dicarboxylate metabolism